One subsystem of 1283.980 (emmamglass/Bacterial_Pathogens_GENRE_Database), a genome-scale metabolic model of Staphylococcus haemolyticus: 13 reactions and 17 genes.
The model file names no subsystems; reactions are grouped by the subsystem or pathway that their identifiers have in BiGG, VMH, KEGG or MetaCyc, so a group may be only a fragment of its pathway.
Identifiers like dco:SAMEA4475696_1400 are KEGG genes, often of other species, which seem to stand in for this genome's matching genes.

1. Sucrose Alpha-Glucohydrolase, EC 3.2.1.10, 3.2.1.20, 3.2.1.26
   H2O + Sucrose ⇌ D-Fructose + ALPHA-D-GLUCOSE  (cytosol)
   Genes: dco:SAMEA4475696_1400 or sha:SH0991 or shh:ShL2_01291

2. Stachyose Fructohydrolase, EC 3.2.1.26
   Stachyose + H2O ⇌ Manninotriose + D-Fructose  (cytosol)
   Genes: sha:SH0991

3. Raffinose Fructohydrolase, EC 3.2.1.26
   Melitose + H2O ⇌ Melibiose + D-Fructose  (cytosol)
   Genes: sha:SH0991

4. Galactan Galactohydrolase, EC 3.2.1.145, 3.2.1.23
   H2O → beta D-Galactose  (cytosol)
   Genes: bsca:BBSC_0689

5. Protein-N(pai)-phosphohistidine:sugar N(pai)-phosphotransferase, EC 2.7.1.69
   beta-Lactose + Protein N-pros-phosphohistidine ⇌ Lactose-6-phosphate + Protein histidine  (cytosol)
   Genes: sha:SH0847 or sha:SH0846 or scv:A4G25_04595 or schr:DWB92_03165 or str:Sterm_3458

6. Lactose 6-phosphate 6-phosphogalactohydrolase, EC 3.2.1.85
   H2O + Lactose-6-phosphate ⇌ beta-D-Glucose + 6-Phospho-D-galactose  (cytosol)
   Genes: sha:SH0848

7. D-Galactose 6-phosphate ketol-isomerase, EC 5.3.1.26
   6-Phospho-D-galactose ⇌ D-Tagatose 6-phosphate  (cytosol)
   Genes: sha:SH0842 or sha:SH0843

8. ATP:D-tagatose-6-phosphate 1-phosphotransferase, EC 2.7.1.11, 2.7.1.144, 2.7.1.56
   ATP + D-Tagatose 6-phosphate ⇌ D-Tagatose 1,6-biphosphate + ADP + H+  (cytosol)
   Genes: sha:SH0844 or shh:ShL2_01111

9. CTP:D-Tagatose 6-phosphate 1-phosphotransferase, EC 2.7.1.11
   CTP + D-Tagatose 6-phosphate ⇌ H+ + CDP + D-Tagatose 1,6-biphosphate  (cytosol)
   Genes: shh:ShL2_01111

10. ITP:D-Tagatose 6-phosphate 1-phosphotransferase, EC 2.7.1.11
   ITP + D-Tagatose 6-phosphate ⇌ H+ + IDP + D-Tagatose 1,6-biphosphate  (cytosol)
   Genes: shh:ShL2_01111

11. UTP:D-Tagatose 6-phosphate 1-phosphotransferase, EC 2.7.1.11
   UTP + D-Tagatose 6-phosphate ⇌ UDP + H+ + D-Tagatose 1,6-biphosphate  (cytosol)
   Genes: shh:ShL2_01111

12. D-Tagatose 1,6-Bisphosphate D-Glyceraldehyde-3-Phosphate-Lyase (Glycerone-Phosphate-Forming), EC 4.1.2.40
   D-Tagatose 1,6-biphosphate ⇌ Glycerone-phosphate + Glyceraldehyde3-phosphate  (cytosol)
   Genes: sha:SH0845

13. 4-epimerase, EC 5.1.3.2
   UDP-glucose ⇌ UDP-galactose  (cytosol)
   Genes: hal:VNG_0063G or puv:PUV_23990

Subsystem: Galactose metabolism